One subsystem of Lactobacillus_delbrueckii_subsp_bulgaricus_ATCC_BAA_365 (opencobra/cobratoolbox), a genome-scale metabolic model of Lactobacillus delbrueckii: 7 reactions and 5 genes.

1. acyl-carrier protein synthase, EC 2.7.8.7
   Coenzyme A + apoprotein => proton + acyl carrier protein + adenosine 3',5'-bismonophosphate(4-)  (cytosol)
   Genes: 321956.5.peg.280

2. pantothenate kinase, EC 2.7.1.33
   ATP + (R)-Pantothenate => proton + ADP + D-4'-Phosphopantothenate  (cytosol)
   Genes: 321956.5.peg.1498

3. phosphopantothenate-cysteine ligase, EC 6.3.2, 6.3.2.5
   ATP + L-cysteine + D-4'-Phosphopantothenate => proton + AMP + Diphosphate + N-((R)-4-Phosphopantothenoyl)-L-cysteine  (cytosol)
   Genes: 321956.5.peg.660

4. phosphopantothenoylcysteine decarboxylase, EC 4.1.1.36
   proton + N-((R)-4-Phosphopantothenoyl)-L-cysteine => carbon dioxide + Pantetheine 4'-phosphate  (cytosol)
   Genes: 321956.5.peg.660

5. Phosphopantetheine adenylyltransferase (EC 2.7.7.3)
   proton + ATP + Pantetheine 4'-phosphate => Diphosphate + Dephospho-CoA  (cytosol)
   Genes: 321956.5.peg.630

6. dephospho-CoA kinase, EC 2.7.1.24
   ATP + Dephospho-CoA => proton + Coenzyme A + ADP  (cytosol)
   Genes: 321956.5.peg.1222

7. (R)-4-Phosphopantothenate:L-cysteine ligase EC:6.3.2.5
   CTP + L-cysteine + D-4'-Phosphopantothenate => proton + Diphosphate + CMP + N-((R)-4-Phosphopantothenoyl)-L-cysteine  (cytosol)
   Genes: 321956.5.peg.660

Subsystem: CoA synthesis